Lactobacillus plantarum WJL (Tjmoutinho/Lactobacillus): Porphyrin and chlorophyll metabolism
Organism: Lactiplantibacillus plantarum WJL
17 reactions and 4 genes.
The model file names no subsystems; reactions are grouped by the subsystem or pathway that their identifiers have in BiGG, VMH, KEGG or MetaCyc, so a group may be only a fragment of its pathway.

1. L-Glutamate:tRNA(Glu) ligase (AMP-forming) (rxn06937_c), EC 6.1.1.17, 6.1.1.24
   ATP + L-Glutamate + tRNA-Glu → PPi + AMP + H+ + L-Glutamyl-tRNA-Glu  (cytosol)
   Genes: 1350466_._4_._peg_._2766

2. precorrin-8X methylmutase (rxn04052_c), EC 5.4.1.2, 5.4.99.60
   2 H+ + Cobalt-precorrin 8 ⇌ Cobyrinate  (cytosol)
   Genes: 1350466_._4_._peg_._2915

3. Precorrin 8X 11,12-methylmutase (rxn03512_c), EC 5.4.1.2, 5.4.99.61
   3 H+ + Precorrin 8 ⇌ Hydrogenobyrinate  (cytosol)
   Genes: 1350466_._4_._peg_._2915

4. protoheme ferro-lyase (protoporphyrin-forming) (rxn00224_c), EC 4.99.1.1
   Protoporphyrin + Fe2+ ⇌ Heme + 2 H+  (cytosol)
   Genes: 1350466_._4_._peg_._204

5. Nicotinate-nucleotide:dimethylbenzimidazole phospho-D-ribosyltransferase (rxn02897_c), EC 2.4.2.21
   Nicotinate ribonucleotide + Dimethylbenzimidazole → H+ + Niacin + alpha-Ribazole 5'-phosphate  (cytosol)

6. alpha-ribazole 5-phosphate phosphatase (rxn03150_c), EC 3.1.3.73
   H2O + alpha-Ribazole 5'-phosphate → Phosphate + alpha-Ribazole  (cytosol)

7. Adenosylcobalamin 5'-phosphate synthase (rxn03538_c), EC 2.7.8.26
   alpha-Ribazole + Adenosylcobinamide-GDP → H+ + GMP + Calomide  (cytosol)

8. Protoporphyrinogen-IX:oxygen oxidoreductase (rxn02304_c), EC 1.3.3.4
   6 H2O + 2 Protoporphyrin → 3 O2 + 2 ProtoporphyrinogenIX  (cytosol)

9. Coproporphyrinogen:oxygen oxidoreductase(decarboxylating) (rxn02303_c), EC 1.3.3.3
   2 H2O + 2 CO2 + ProtoporphyrinogenIX → O2 + 2 H+ + CoproporphyrinogenIII  (cytosol)

10. Uroporphyrinogen-III carboxy-lyase (rxn02288_c), EC 4.1.1.37
   4 CO2 + CoproporphyrinogenIII → 4 H+ + UroporphyrinogenIII  (cytosol)

11. S-Adenosyl-L-methionine:uroporphyrin-III C-methyltransferase (rxn02287_c), EC 2.1.1.107
   2 S-Adenosyl-L-methionine + UroporphyrinogenIII → 2 S-Adenosyl-homocysteine + H+ + Precorrin 2  (cytosol)

12. S-Adenosyl-L-methionine:uroporphyrin-III C-methyltransferase (rxn02774_c), EC 1.3.1.76
   NAD + Precorrin 2 → NADH + 2 H+ + Sirohydrochlorin  (cytosol)

13. S-Adenosyl-L-methionine:uroporphyrin-III C-methyltransferase (rxn02056_c), EC 4.99.1.4
   Sirohydrochlorin + Fe2+ → 2 H+ + Siroheme  (cytosol)

14. ATP:cobinamide Cobeta-adenosyltransferase (rxn05029_c), EC 2.5.1.17
   ATP + H+ + Cobinamide → Triphosphate + Adenosyl cobinamide  (cytosol)

15. Adenosyl cobinamide kinase (rxn03536_c), EC 2.7.1.156
   ATP + Adenosyl cobinamide ⇌ ADP + H+ + Adenosyl cobinamide phosphate  (cytosol)
   Genes: 1350466_._4_._peg_._2088

16. rxn04413 (rxn04413_c), EC 2.7.1.156
   GTP + Adenosyl cobinamide ⇌ GDP + H+ + Adenosyl cobinamide phosphate  (cytosol)
   Genes: 1350466_._4_._peg_._2088

17. Adenosyl cobinamide phosphate guanyltransferase (rxn03537_c), EC 2.7.7.62
   GTP + Adenosyl cobinamide phosphate → PPi + H+ + Adenosylcobinamide-GDP  (cytosol)

Genes: 1350466_._4_._peg_._2766, 1350466_._4_._peg_._2088, 1350466_._4_._peg_._2915, 1350466_._4_._peg_._204